Methionine metabolism in Saccharomyces cerevisiae S288C
Subsystem of S. cerevisiae genome-scale model (biosustain/cameo), a genome-scale metabolic model of Saccharomyces cerevisiae S288C. It holds 13 reactions and 12 genes.

- O-acetyl-L-homoserine_C6H11NO4 + methanethiol_CH4S => L-methionine_C5H11NO2S + acetate_C2H4O2 in the cytoplasm. O-acetylhomoserine sulfhydrylase (EC 2.5.1.49), encoded by MET17 [YLR303W].
- ATP_C10H16N5O13P3 + L-methionine_C5H11NO2S => S-adenosyl-L-methionine_C15H22N6O5S + diphosphate_H4O7P2 + phosphate_H3O4P in the cytoplasm. S-adenosylmethionine synthetase 1 (EC 2.5.1.6), encoded by SAM2 [YDR502C] or SAM1 [YLR180W].
- 2-(3-amino-3-carboxypropyl)-L-histidine_C10H16N4O4 + S-adenosyl-L-methionine_C15H22N6O5S => 2-[3-carboxy-3-(methylammonio)propyl]-L-histidine_C11H18N4O4 + S-adenosyl-L-homocysteine_C14H20N6O5S in the cytoplasm. Diphthine synthase (EC 2.1.1.98), encoded by DPH5 [YLR172C].
- S-adenosyl-L-homocysteine_C14H20N6O5S => adenosine_C10H13N5O4 + homocysteine_C4H9NO2S in the cytoplasm. Adenosylhomocysteinase (EC 3.3.1.1), encoded by SAH1 [YER043C].
- 5-methyltetrahydropteroyltri-L-glutamate_C30H39N9O12 + homocysteine_C4H9NO2S => L-methionine_C5H11NO2S + tetrahydropteroyltri-L-glutamate_C29H37N9O12 in the cytoplasm. 5-methyltetrahydropteroyltriglutamate--homocysteine methyltransferase (EC 2.1.1.14), encoded by MET6 [YER091C].
- 5-methyltetrahydrofolate_C20H25N7O6 + homocysteine_C4H9NO2S => L-methionine_C5H11NO2S + tetrahydrofolate_C19H23N7O6 in the cytoplasm. Methionine synthase (EC 2.1.1.13), no gene assigned.
- 5-Methylthioadenosine_C11H15N5O3S + phosphate_H3O4P => 5-methylthio-5-deoxy-D-ribose 1-phosphate_C6H13O7PS + adenine_C5H5N5 in the cytoplasm. 5'-methylthioadenosine phosphorylase, encoded by MEU1 [YLR017W].
- L-cysteine_C3H7NO2S + O-acetyl-L-homoserine_C6H11NO4 <=> L-cystathionine_C7H14N2O4S + acetate_C2H4O2 in the cytoplasm. metb1, encoded by STR2 [YJR130C].
- L-cystathionine_C7H14N2O4S => 2-oxobutanoate_C4H6O3 + L-cysteine_C3H7NO2S + NH3_H3N in the cytoplasm. Cystathionine gamma-lyase (EC 4.4.1.1), encoded by CYS3 [YAL012W]. Closed in the default model.
- O-succinyl-L-homoserine_C8H13NO6 <=> 2-oxobutanoate_C4H6O3 + NH3_H3N + succinate_C4H6O4 in the cytoplasm. O-succinylhomoserine (thiol)-lyase (EC 2.5.1.48), encoded by YML082W.
- L-cystathionine_C7H14N2O4S => L-Homocysteine_C4H9NO2S + NH3_H3N + pyruvate_C3H4O3 in the cytoplasm. cystathionine b-lyase, encoded by STR3 [YGL184C].
- L-cystathionine_C7H14N2O4S => NH3_H3N + homocysteine_C4H9NO2S + pyruvate_C3H4O3 in the cytoplasm. Putative cystathionine beta-lyase (EC 4.4.1.8), encoded by IRC7 [YFR055W].
- H2S_H2S + O-acetyl-L-homoserine_C6H11NO4 => acetate_C2H4O2 + homocysteine_C4H9NO2S in the cytoplasm. O-acetylserine sulfhydrylase (EC 2.5.1.47), encoded by MET17 [YLR303W].

Genes: CYS3, DPH5, MET17, MET6, STR2, STR3, MEU1, SAH1, SAM2, SAM1, IRC7, YML082W